The Consensus Genome-Scale Metabolic Model of Yeast (hongzhonglu/digital_cell_course): Transport [c, lp]
Organism: Saccharomyces cerevisiae S288C
34 reactions.

reaction | equation | compartment | EC | gene rule | PMID
r_1759: ergosterol transport | ergosterol [cytoplasm] <=> ergosterol [lipid particle] | several | - | - | -
r_1827: H+ diffusion | H+ [cytoplasm] <=> H+ [lipid particle] | several | - | - | -
r_2125: coenzyme A: cytoplasm to LP | CoA [cytoplasm] <=> CoA [lipid particle] | several | - | - | 22672422
r_3571: hexadecanoate (n-C16:0) transport, cytoplasm-lipid particle | palmitate [cytoplasm] <=> palmitate [lipid particle] | several | - | - | -
r_3572: hexadecenoate (n-C16:1) transport, cytoplasm-lipid particle | palmitoleate [cytoplasm] <=> palmitoleate [lipid particle] | several | - | - | -
r_3573: octadecanoate (n-C18:0) transport, cytoplasm-lipid particle | stearate [cytoplasm] <=> stearate [lipid particle] | several | - | - | -
r_3574: octadecenoate (n-C18:1) transport, cytoplasm-lipid particle | oleate [cytoplasm] <=> oleate [lipid particle] | several | - | - | -
r_3575: lauroyl-CoA transport, cytoplasm-lipid particle | lauroyl-CoA [cytoplasm] <=> lauroyl-CoA [lipid particle] | several | - | - | -
r_3576: myristoyl-CoA transport, cytoplasm-lipid particle | myristoyl-CoA [cytoplasm] <=> myristoyl-CoA [lipid particle] | several | - | - | -
r_3577: palmitoyl-CoA transport, cytoplasm-lipid particle | palmitoyl-CoA [cytoplasm] <=> palmitoyl-CoA [lipid particle] | several | - | - | -
r_3578: palmitoleoyl-CoA transport, cytoplasm-lipid particle | palmitoleoyl-CoA(4-) [cytoplasm] <=> palmitoleoyl-CoA(4-) [lipid particle] | several | - | - | -
r_3579: stearoyl-CoA transport, cytoplasm-lipid particle | stearoyl-CoA [cytoplasm] <=> stearoyl-CoA [lipid particle] | several | - | - | -
r_3580: oleoyl-CoA transport, cytoplasm-lipid particle | oleoyl-CoA [cytoplasm] <=> oleoyl-CoA [lipid particle] | several | - | - | -
r_3581: glycerol 3-phosphate transport, cytoplasm-lipid particle | glycerol 3-phosphate [cytoplasm] <=> glycerol 3-phosphate [lipid particle] | several | - | - | -
r_3582: dihydroxyacetone phosphate transport, cytoplasm-lipid particle | dihydroxyacetone phosphate [cytoplasm] <=> dihydroxyacetone phosphate [lipid particle] | several | - | - | -
r_3583: NADPH transport, cytoplasm-lipid particle | NADPH [cytoplasm] <=> NADPH [lipid particle] | several | - | - | -
r_3584: NADP(+) transport, cytoplasm-lipid particle | NADP(+) [cytoplasm] <=> NADP(+) [lipid particle] | several | - | - | -
r_3585: ATP transport, cytoplasm-lipid particle | ATP [cytoplasm] <=> ATP [lipid particle] | several | - | - | -
r_3586: AMP transport, cytoplasm-lipid particle | AMP [cytoplasm] <=> AMP [lipid particle] | several | - | - | -
r_3587: diphosphate transport, cytoplasm-lipid particle | diphosphate [cytoplasm] <=> diphosphate [lipid particle] | several | - | - | -
r_3588: diglyceride (1-16:0, 2-16:1) transport, cytoplasm-lipid particle | diglyceride (1-16:0, 2-16:1) [cytoplasm] <=> diglyceride (1-16:0, 2-16:1) [lipid particle] | several | - | - | -
r_3589: diglyceride (1-16:1, 2-16:1) transport, cytoplasm-lipid particle | diglyceride (1-16:1, 2-16:1) [cytoplasm] <=> diglyceride (1-16:1, 2-16:1) [lipid particle] | several | - | - | -
r_3590: diglyceride (1-18:0, 2-16:1) transport, cytoplasm-lipid particle | diglyceride (1-18:0, 2-16:1) [cytoplasm] <=> diglyceride (1-18:0, 2-16:1) [lipid particle] | several | - | - | -
r_3591: diglyceride (1-18:1, 2-16:1) transport, cytoplasm-lipid particle | diglyceride (1-18:1, 2-16:1) [cytoplasm] <=> diglyceride (1-18:1, 2-16:1) [lipid particle] | several | - | - | -
r_3592: diglyceride (1-16:0, 2-18:1) transport, cytoplasm-lipid particle | diglyceride (1-16:0, 2-18:1) [cytoplasm] <=> diglyceride (1-16:0, 2-18:1) [lipid particle] | several | - | - | -
r_3593: diglyceride (1-16:1, 2-18:1) transport, cytoplasm-lipid particle | diglyceride (1-16:1, 2-18:1) [cytoplasm] <=> diglyceride (1-16:1, 2-18:1) [lipid particle] | several | - | - | -
r_3594: diglyceride (1-18:0, 2-18:1) transport, cytoplasm-lipid particle | diglyceride (1-18:0, 2-18:1) [cytoplasm] <=> diglyceride (1-18:0, 2-18:1) [lipid particle] | several | - | - | -
r_3595: diglyceride (1-18:1, 2-18:1) transport, cytoplasm-lipid particle | diglyceride (1-18:1, 2-18:1) [cytoplasm] <=> diglyceride (1-18:1, 2-18:1) [lipid particle] | several | - | - | -
r_3596: H2O transport, cytoplasm-lipid particle | H2O [cytoplasm] <=> H2O [lipid particle] | several | - | - | -
r_3597: glycerol transport, lipid particle-cytoplasm | glycerol [lipid particle] <=> glycerol [cytoplasm] | several | - | - | -
r_3598: docosanoyl-CoA transport, lipid particle-cytoplasm | docosanoyl-CoA [lipid particle] <=> docosanoyl-CoA [cytoplasm] | several | - | - | -
r_3599: tetracosanoyl-CoA transport, lipid particle-cytoplasm | tetracosanoyl-CoA [lipid particle] <=> tetracosanoyl-CoA [cytoplasm] | several | - | - | -
r_3600: hexacosanoyl-CoA transport, lipid particle-cytoplasm | hexacosanoyl-CoA [lipid particle] <=> hexacosanoyl-CoA [cytoplasm] | several | - | - | -
r_4604: farnesyl diphosphate transport | farnesyl diphosphate [cytoplasm] <=> farnesyl diphosphate [lipid particle] | several | - | - | -